Viral life cycle - HIV-1 - Klebsiella pneumoniae subsp. pneumoniae KPNIH27
KEGG pathway kpz03250
Organism: Klebsiella pneumoniae subsp. pneumoniae KPNIH27 (Prokaryotes > Bacteria > Enterobacteria > Klebsiella)
Derived from the reference map by orthology, which does not show that the pathway is active here.
Only part of this genome's gene assignments is listed here.
Class: Genetic Information Processing > Information processing in viruses

Genes:
KPNIH27_23345: peptidylprolyl isomerase [K03767; EC 5.2.1.8]
